# Cardiolipin Biosynthesis CL(15:0/i-15:0/18:2(9Z,11Z)/a-21:0) (SMP0663434)

Organism: Rattus norvegicus
Category: Metabolite Pathway / Metabolic
Propagated by homology from SMP0222921

## Description
Cardiolipin (CL) is an important component of the inner mitochondrial membrane where it constitutes about 20% of the total lipid composition. It is essential for the optimal function of numerous enzymes that are involved in mitochondrial energy metabolism (Wikipedia). Cardiolipin biosynthesis occurs mainly in the mitochondria, but there also exists an alternative synthesis route for CDP-diacylglycerol that takes place in the endoplasmic reticulum. This second route may supplement this pathway. All membrane-localized enzymes are coloured dark green in the image. First, dihydroxyacetone phosphate (or glycerone phosphate) from glycolysis is used by the cytosolic enzyme glycerol-3-phosphate dehydrogenase [NAD(+)] to synthesize sn-glycerol 3-phosphate. Second, the mitochondrial outer membrane enzyme glycerol-3-phosphate acyltransferase esterifies an acyl-group to the sn-1 position of sn-glycerol 3-phosphate to form 1-acyl-sn-glycerol 3-phosphate (lysophosphatidic acid or LPA). Third, the enzyme 1-acyl-sn-glycerol-3-phosphate acyltransferase converts LPA into phosphatidic acid (PA or 1,2-diacyl-sn-glycerol 3-phosphate) by esterifying an acyl-group to the sn-2 position of the glycerol backbone. PA is then transferred to the inner mitochondrial membrane to continue cardiolipin synthesis. Fourth, magnesium-dependent phosphatidate cytidylyltransferase catalyzes the conversion of PA into CDP-diacylglycerol. Fifth, CDP-diacylglycerol--glycerol-3-phosphate 3-phosphatidyltransferase synthesizes phosphatidylglycerophosphate (PGP). Sixth, phosphatidylglycerophosphatase and protein-tyrosine phosphatase dephosphorylates PGP to form phosphatidylglycerol (PG). Last, cardiolipin synthase catalyzes the synthesis of cardiolipin by transferring a phosphatidyl group from a second CDP-diacylglycerol to PG. It requires a divalent metal cation cofactor.

## References
PMID 15057822, PMID 22673903, PMID 15489334, PMID 15632090